Pathway: Biotin metabolism - Pseudomonas sp. ML2-2023-3
KEGG pathway psml00780
Organism: Pseudomonas sp. ML2-2023-3 (Prokaryotes > Bacteria > other Gammaproteobacteria > Pseudomonas)
Genes are placed on KEGG's reference pathway by orthology. The organism may not use every step.
Only part of this genome's gene assignments is listed here.
Class: Metabolism > Metabolism of cofactors and vitamins

Biotin (vitamin H or vitamin B7) is the essential cofactor of biotin-dependent carboxylases, such as pyruvate carboxylase and acetyl-CoA carboxylase. Mammals cannot synthesize biotin, while in bacteria, fungi, and plants it is synthesized from pimelate thioester through different pathways. In E. coli and many organisms, pimelate thioester is derived from malonyl-ACP. The pathway starts with the methylation to malonyl-ACP methyl ester, followed by the fatty acid chain elongation cycle to form pimeloyl-ACP methyl ester, which is then demethylated to form pimeloyl-ACP. Pimeloyl-ACP is converted to biotin through the final four steps in the biotin bicyclic ring assembly, which are conserved among biotin-producing organisms. In B. subtilis, biotin is derived from pimeloyl-ACP formed by oxidative cleavage of long-chain acyl-ACPs. Some bacteria synthesize biotin from pimeloyl-CoA derived from pimelate. Biotin is covalently attached to biotin-dependent carboxylase by biotin protein ligase, also known as holocarboxylase synthase in mammals, to form an active holocarboxylase. After degradation of the biotinylated carboxylase into biocytin, it is further degraded by biotinidase to release free biotin, which is recycled in holocarboxylase synthesis. Biotin is catabolized by beta-oxidation of the valeric acid side chain or oxidation of sulfur in the heterocyclic ring.

Pimeloyl-ACP biosynthesis, BioC-BioH pathway, malonyl-ACP => pimeloyl-ACP (module M00572, complete in this genome)
Step 1: Malonyl-[acyl-carrier protein] => Malonyl-[acp] methyl ester. S-Adenosyl-L-methionine + Malonyl-[acyl-carrier protein] <=> S-Adenosyl-L-homocysteine + Malonyl-[acp] methyl ester (R09543, EC 2.1.1.197). Catalysed by malonyl-CoA O-methyltransferase: bioC (V6P94_05105).
Step 2: Malonyl-[acp] methyl ester => 3-Ketoglutaryl-[acp] methyl ester. Reaction R10115.
Step 3: 3-Ketoglutaryl-[acp] methyl ester => 3-Hydroxyglutaryl-[acp] methyl ester. Reaction R10116.
Step 4: 3-Hydroxyglutaryl-[acp] methyl ester => Enoylglutaryl-[acp] methyl ester. 3-Hydroxyglutaryl-[acp] methyl ester <=> Enoylglutaryl-[acp] methyl ester + H2O (R10117, EC 4.2.1.59). Catalysed by 3-hydroxyacyl-[acyl-carrier-protein] dehydratase: fabZ (V6P94_22155).
Step 5: Enoylglutaryl-[acp] methyl ester => Glutaryl-[acp] methyl ester. Enoylglutaryl-[acp] methyl ester + NADPH + H+ <=> Glutaryl-[acp] methyl ester + NADP+ (R10118, EC 1.3.1.10). Catalysed by enoyl-[acyl-carrier protein] reductase I: fabI (V6P94_20700).
Step 6: Glutaryl-[acp] methyl ester => 3-Ketopimeloyl-[acp] methyl ester. Reaction R10119.
Step 7: 3-Ketopimeloyl-[acp] methyl ester => 3-Hydroxypimeloyl-[acp] methyl ester. Reaction R10120.
Step 8: 3-Hydroxypimeloyl-[acp] methyl ester => Enoylpimeloyl-[acp] methyl ester. 3-Hydroxypimeloyl-[acp] methyl ester <=> Enoylpimeloyl-[acp] methyl ester + H2O (R10121, EC 4.2.1.59). Catalysed by 3-hydroxyacyl-[acyl-carrier-protein] dehydratase: fabZ.
Step 9: Enoylpimeloyl-[acp] methyl ester => Pimeloyl-[acyl-carrier protein] methyl ester. Enoylpimeloyl-[acp] methyl ester + NADPH + H+ <=> Pimeloyl-[acyl-carrier protein] methyl ester + NADP+ (R10122, EC 1.3.1.10). Catalysed by enoyl-[acyl-carrier protein] reductase I: fabI.
Step 10: Pimeloyl-[acyl-carrier protein] methyl ester => Pimeloyl-[acyl-carrier protein]. Reaction R09725.

Biotin biosynthesis, pimeloyl-ACP/CoA => biotin (module M00123, complete in this genome)
Step 1: Pimeloyl-[acyl-carrier protein] => 8-Amino-7-oxononanoate. Pimeloyl-[acyl-carrier protein] + L-Alanine <=> 8-Amino-7-oxononanoate + Acyl-carrier protein + CO2 (R10124, EC 2.3.1.47). Catalysed by 8-amino-7-oxononanoate synthase: bioF (V6P94_05095).
Step 2: New starting compound: Pimeloyl-CoA => 8-Amino-7-oxononanoate. Pimeloyl-CoA + L-Alanine <=> 8-Amino-7-oxononanoate + CoA + CO2 (R03210, EC 2.3.1.47). Catalysed by 8-amino-7-oxononanoate synthase: bioF.
Step 3: 8-Amino-7-oxononanoate => 7,8-Diaminononanoate. Reaction R03231.
Step 4: 7,8-Diaminononanoate => Dethiobiotin. ATP + 7,8-Diaminononanoate + CO2 <=> ADP + Orthophosphate + Dethiobiotin (R03182, EC 6.3.3.3). Catalysed by dethiobiotin synthetase: bioD (V6P94_05110).
Step 5: Dethiobiotin => Biotin. Dethiobiotin + Sulfur donor + 2 S-Adenosyl-L-methionine + 2 e- + 2 H+ <=> Biotin + 2 L-Methionine + 2 5'-Deoxyadenosine (R01078, EC 2.8.1.6). Catalysed by biotin synthase: bioB (V6P94_05090).

Further reactions
8-Amino-7-(carboxyamino)nonanoate => Dethiobiotin. 8-Amino-7-(carboxyamino)nonanoate + ATP <=> Dethiobiotin + ADP + Orthophosphate (R12934, EC 6.3.3.3). Catalysed by dethiobiotin synthetase: bioD.
Biotin => Biotinyl-5'-AMP. ATP + Biotin <=> Diphosphate + Biotinyl-5'-AMP (R01074, EC 6.3.4.15). Catalysed by BirA family transcriptional regulator, biotin operon repressor / biotin---[acetyl-CoA-carboxylase] ligase: birA (V6P94_05545).
Biotinyl-5'-AMP => Holo-[carboxylase]. Biotinyl-5'-AMP + Apo-[carboxylase] <=> AMP + Holo-[carboxylase] (R05145, EC 6.3.4.15). Catalysed by BirA family transcriptional regulator, biotin operon repressor / biotin---[acetyl-CoA-carboxylase] ligase: birA.

Modules complete in this genome
Biotin biosynthesis, pimeloyl-ACP/CoA => biotin (M00123)
Pimeloyl-ACP biosynthesis, BioC-BioH pathway, malonyl-ACP => pimeloyl-ACP (M00572)
